Pathway: Carbon metabolism - Strawberry lethal yellows phytoplasma (CPA)
KEGG pathway nzs01200
Organism: Strawberry lethal yellows phytoplasma (CPA) (Prokaryotes > Bacteria > Mycoplasmatota > Phytoplasma)
Derived from the reference map by orthology, which does not show that the pathway is active here.
Class: Pathway map

Carbon metabolism is the most basic aspect of life. This map presents an overall view of central carbon metabolism, where the number of carbons is shown for each compound denoted by a circle, excluding a cofactor (CoA, CoM, THF, or THMPT) that is replaced by an asterisk. The map contains carbon utilization pathways of glycolysis (map00010), pentose phosphate pathway (map00030), and citrate cycle (map00020), and six known carbon fixation pathways (map00710 and map00720) as well as some pathways of methane metabolism (map00680). The six carbon fixation pathways are: (1) reductive pentose phosphate cycle (Calvin cycle) in plants and cyanobacteria that perform oxygenic photosynthesis, (2) reductive citrate cycle in photosynthetic green sulfur bacteria and some chemolithoautotrophs, (3) 3-hydroxypropionate bi-cycle in photosynthetic green nonsulfur bacteria, two variants of 4-hydroxybutyrate pathways in Crenarchaeota called (4) hydroxypropionate-hydroxybutyrate cycle and (5) dicarboxylate-hydroxybutyrate cycle, and (6) reductive acetyl-CoA pathway in methanogenic bacteria.

Glycolysis, core module involving three-carbon compounds (module M00002, complete in this genome):
(1) Glycerone phosphate <=> D-Glyceraldehyde 3-phosphate. D-Glyceraldehyde 3-phosphate <=> Glycerone phosphate (R01015, EC 5.3.1.1). Catalysed by triosephosphate isomerase (TIM): tpiA (SLY_0301).
(2) D-Glyceraldehyde 3-phosphate <=> 3-Phospho-D-glyceroyl phosphate. D-Glyceraldehyde 3-phosphate + Orthophosphate + NAD+ <=> 3-Phospho-D-glyceroyl phosphate + NADH + H+ (R01061, EC 1.2.1.12). Catalysed by glyceraldehyde 3-phosphate dehydrogenase (phosphorylating): gap (SLY_0297).
(3) 3-Phospho-D-glyceroyl phosphate <=> 3-Phospho-D-glycerate. ATP + 3-Phospho-D-glycerate <=> ADP + 3-Phospho-D-glyceroyl phosphate (R01512, EC 2.7.2.3). Catalysed by phosphoglycerate kinase: pgk (SLY_0298).
(4) 3-Phospho-D-glycerate <=> 2-Phospho-D-glycerate. 2-Phospho-D-glycerate <=> 3-Phospho-D-glycerate (R01518, EC 5.4.2.12). Catalysed by 2,3-bisphosphoglycerate-independent phosphoglycerate mutase: gpmI (SLY_0083).
(5) 2-Phospho-D-glycerate <=> Phosphoenolpyruvate. 2-Phospho-D-glycerate <=> Phosphoenolpyruvate + H2O (R00658, EC 4.2.1.11). Catalysed by enolase 1/2/3: eno (SLY_0079).
(6) Phosphoenolpyruvate => Pyruvate. ATP + Pyruvate <=> ADP + Phosphoenolpyruvate (R00200, EC 2.7.1.40). Catalysed by pyruvate kinase: pyk (SLY_0084).

Phosphate acetyltransferase-acetate kinase pathway, acetyl-CoA => acetate (module M00579, complete in this genome):
(1) Acetyl-CoA <=> Acetyl phosphate. Acetyl-CoA + Orthophosphate <=> CoA + Acetyl phosphate (R00230, EC 2.3.1.8). Catalysed by putative phosphotransacetylase: pduL (SLY_0146).
(2) Acetyl phosphate <=> Acetate. ATP + Acetate <=> ADP + Acetyl phosphate (R00315, EC 2.7.2.1). Catalysed by acetate kinase: ackA (SLY_0840).

Glycolysis (Embden-Meyerhof pathway), glucose => pyruvate (module M00001, partly present):
(1) alpha-D-Glucose => alpha-D-Glucose 6-phosphate. Reaction R01786 or R02189 or R09085. No gene is listed for this step.
(2) alpha-D-Glucose 6-phosphate <=> D-Fructose 6-phosphate (R13199, EC 5.3.1.9). Catalysed by glucose-6-phosphate isomerase: pgi (SLY_0914).
(3) D-Fructose 6-phosphate => D-Fructose 1,6-bisphosphate. ATP + D-Fructose 6-phosphate <=> ADP + D-Fructose 1,6-bisphosphate (R00756, EC 2.7.1.11). Catalysed by 6-phosphofructokinase 1: pfkA (SLY_0911).
(4) D-Fructose 1,6-bisphosphate <=> Glycerone phosphate + D-Glyceraldehyde 3-phosphate (R01068, EC 4.1.2.13). Catalysed by fructose-bisphosphate aldolase, class II: fba (SLY_0299).
(5) Glycerone phosphate <=> D-Glyceraldehyde 3-phosphate. Reaction R01015 (tpiA), as in step 1 of module M00002.
(6) D-Glyceraldehyde 3-phosphate <=> 3-Phospho-D-glyceroyl phosphate. Reaction R01061 (gap), as in step 2 of module M00002.
(7) 3-Phospho-D-glyceroyl phosphate <=> 3-Phospho-D-glycerate. Reaction R01512 (pgk), as in step 3 of module M00002.
(8) 3-Phospho-D-glycerate <=> 2-Phospho-D-glycerate. Reaction R01518 (gpmI), as in step 4 of module M00002.
(9) 2-Phospho-D-glycerate <=> Phosphoenolpyruvate. Reaction R00658 (eno), as in step 5 of module M00002.
(10) Phosphoenolpyruvate => Pyruvate. Reaction R00200 (pyk), as in step 6 of module M00002.

Further reactions:
* D-Erythrose 4-phosphate + Glycerone phosphate => Sedoheptulose 1,7-bisphosphate. Sedoheptulose 1,7-bisphosphate <=> Glycerone phosphate + D-Erythrose 4-phosphate (R01829, EC 4.1.2.13). Catalysed by fructose-bisphosphate aldolase, class II: fba.
* Glycine => L-Serine. 5,10-Methylenetetrahydrofolate + Glycine + H2O <=> Tetrahydrofolate + L-Serine (R00945, EC 2.1.2.1). Catalysed by glycine hydroxymethyltransferase: glyA (SLY_0735).
* Glycine => Ammonia. Glycine + Tetrahydrofolate + NAD+ <=> 5,10-Methylenetetrahydrofolate + Ammonia + CO2 + NADH + H+ (R01221, EC 1.4.1.27). Catalysed by dihydrolipoyl dehydrogenase: pdhD (SLY_0512).
* (S)-Malate <=> Pyruvate. (S)-Malate + NAD+ <=> Pyruvate + CO2 + NADH + H+ (R00214, EC 1.1.1.38). Catalysed by malate dehydrogenase (oxaloacetate-decarboxylating): ytsJ (SLY_0675).
* Dihydrolipoylprotein => Lipoylprotein. Dihydrolipoylprotein + NAD+ <=> Lipoylprotein + NADH + H+ (R03815, EC 1.8.1.4). Catalysed by dihydrolipoyl dehydrogenase: pdhD.
* Pyruvate => Acetyl-CoA. Pyruvate + CoA + NAD+ <=> Acetyl-CoA + CO2 + NADH + H+ (R00209, EC 1.2.1.104). Catalysed by pyruvate dehydrogenase E1 component subunit alpha: pdhA (SLY_0509); pyruvate dehydrogenase E1 component subunit beta: pdhB (SLY_0510); dihydrolipoyl dehydrogenase: pdhD; pyruvate dehydrogenase E2 component (dihydrolipoyllysine-residue acetyltransferase): pdhC (SLY_0511).
* 2-Oxoglutarate => Succinyl-CoA. 2-Oxoglutarate + CoA + NAD+ <=> Succinyl-CoA + CO2 + NADH + H+ (R08549, EC 1.2.1.105). Catalysed by dihydrolipoyl dehydrogenase: pdhD.
* alpha-D-Glucose 6-phosphate <=> beta-D-Fructose 6-phosphate (R02740, EC 5.3.1.9). Catalysed by glucose-6-phosphate isomerase: pgi.

Modules complete in this genome:
* Glycolysis, core module involving three-carbon compounds (M00002)
* Phosphate acetyltransferase-acetate kinase pathway, acetyl-CoA => acetate (M00579)
* Pyruvate oxidation, pyruvate => acetyl-CoA (M00307)
